Cardiolipin Biosynthesis CL(16:0/16:1(9Z)/16:1(9Z)/18:1(11Z)) (SMP0083465, PW084483)

Organism: Caenorhabditis elegans
Category: Metabolic

Summary:
Cardiolipin (CL) is an important component of the inner mitochondrial membrane where it constitutes about 20% of the total lipid composition. It is essential for the optimal function of numerous enzymes that are involved in mitochondrial energy metabolism (Wikipedia). Cardiolipin biosynthesis occurs mainly in the mitochondria, but there also exists an alternative synthesis route for CDP-diacylglycerol that takes place in the endoplasmic reticulum. This second route may supplement this pathway. All membrane-localized enzymes are coloured dark green in the image. First, dihydroxyacetone phosphate (or glycerone phosphate) from glycolysis is used by the cytosolic enzyme glycerol-3-phosphate dehydrogenase [NAD(+)] to synthesize sn-glycerol 3-phosphate. Second, the mitochondrial outer membrane enzyme glycerol-3-phosphate acyltransferase esterifies an acyl-group to the sn-1 position of sn-glycerol 3-phosphate to form 1-acyl-sn-glycerol 3-phosphate (lysophosphatidic acid or LPA). Third, the enzyme 1-acyl-sn-glycerol-3-phosphate acyltransferase converts LPA into phosphatidic acid (PA or 1,2-diacyl-sn-glycerol 3-phosphate) by esterifying an acyl-group to the sn-2 position of the glycerol backbone. PA is then transferred to the inner mitochondrial membrane to continue cardiolipin synthesis. Fourth, magnesium-dependent phosphatidate cytidylyltransferase catalyzes the conversion of PA into CDP-diacylglycerol. Fifth, CDP-diacylglycerol--glycerol-3-phosphate 3-phosphatidyltransferase synthesizes phosphatidylglycerophosphate (PGP). Sixth, phosphatidylglycerophosphatase and protein-tyrosine phosphatase dephosphorylates PGP to form phosphatidylglycerol (PG). Last, cardiolipin synthase catalyzes the synthesis of cardiolipin by transferring a phosphatidyl group from a second CDP-diacylglycerol to PG.

Reactions:
1. NADH + Dihydroxyacetone phosphate + Hydrogen Ion => NAD + Glycerol 3-phosphate; catalyst: Glycerol-3-phosphate dehydrogenase [NAD(+)], cytoplasmic (gpdh-2)
2. Palmityl-CoA + Glycerol 3-phosphate => Coenzyme A + LPA(16:0/0:0); catalyst: Probable glycerol-3-phosphate acyltransferase, mitochondrial (acl-6)
3. LPA(16:0/0:0) + Palmitoleyl-CoA => Coenzyme A + PA(16:0/16:1(9Z)); catalyst: Putative 1-acyl-sn-glycerol-3-phosphate acyltransferase acl-1 (acl-1)
4. Transport: PA(16:0/16:1(9Z)) [Mitochondrial Outer Membrane] => PA(16:0/16:1(9Z)) [Mitochondrial Inner Membrane]
5. Cytidine triphosphate + PA(16:0/16:1(9Z)) => CDP-DG(16:0/16:1(9Z)) + Pyrophosphate; catalyst: Phosphatidate cytidylyltransferase (cdgs-1); EC 2.7.7.41
6. CDP-DG(16:0/16:1(9Z)) + Glycerol 3-phosphate => PGP(16:0/16:1(9Z)) + Cytidine monophosphate; catalyst: CDP-diacylglycerol--glycerol-3-phosphate 3-phosphatidyltransferase (pgs-1); EC 2.7.8.5
7. PGP(16:0/16:1(9Z)) + Water => PG(16:0/16:1(9Z)) + Phosphate; catalyst: Uncharacterized protein (F13D11.3)
8. PG(16:0/16:1(9Z)) + CDP-DG(16:1(9Z)/18:1(11Z)) => Cytidine monophosphate + CL(16:0/16:1(9Z)/16:1(9Z)/18:1(11Z)); catalyst: Probable cardiolipin synthase (CMP-forming) (crls-1)

Linked pathways:
Glycolysis via Dihydroxyacetone phosphate

Proteins:
Probable glycerol-3-phosphate dehydrogenase 2 (gpdh-2, P34517); Probable cardiolipin synthase (CMP-forming) (crls-1, O01916); Uncharacterized protein (F13D11.3, Q19388); CDP-diacylglycerol--glycerol-3-phosphate 3-phosphatidyltransferase (pgs-1, Q9BL79); Phosphatidate cytidylyltransferase (cdgs-1, P53439); Putative 1-acyl-sn-glycerol-3-phosphate acyltransferase acl-1 (acl-1, Q93841); Probable glycerol-3-phosphate acyltransferase, mitochondrial (acl-6, Q22949)

Metabolites:
CDP-DG(16:0/16:1(9Z)); CDP-DG(16:1(9Z)/18:1(11Z)); CL(16:0/16:1(9Z)/16:1(9Z)/18:1(11Z)); Coenzyme A; Cytidine monophosphate; Cytidine triphosphate; Dihydroxyacetone phosphate; Glycerol 3-phosphate; Hydrogen Ion; LPA(16:0/0:0); NAD; NADH; PA(16:0/16:1(9Z)); PG(16:0/16:1(9Z)); PGP(16:0/16:1(9Z)); Palmitoleyl-CoA; Palmityl-CoA; Phosphate; Pyrophosphate; Water